# Cardiolipin Biosynthesis CL(10:0/13:0/13:0/22:0) (SMP0176969, PW178661)

Organism: Homo sapiens
Category: Metabolic

## Reactions among these elements
1. Dihydroxyacetone phosphate + NADH => Glycerol 3-phosphate + NAD; enzyme: Glycerol-3-phosphate dehydrogenase [NAD(+)], cytoplasmic (GPD1)
2. Decanoyl-CoA + Glycerol 3-phosphate => Coenzyme A + LysoPA(10:0/0:0); enzyme: Glycerol-3-phosphate acyltransferase (GPAM), glycerol-3-phosphate acyltransferase
3. LysoPA(10:0/0:0) + Tridecanoyl-CoA => Coenzyme A + PA(10:0/13:0); enzyme: 1-Acyl-sn-glycerol-3-phosphate acyltransferase epsilon

## Proteins
Glycerol-3-phosphate dehydrogenase [NAD(+)], cytoplasmic (GPD1, P21695); 1-Acyl-sn-glycerol-3-phosphate acyltransferase epsilon (AGPAT5, Q9NUQ2); Phosphatidate cytidylyltransferase 2 (CDS2, O95674); CDP-diacylglycerol--glycerol-3-phosphate 3-phosphatidyltransferase, mitochondrial (PGS1, Q32NB8); Phosphatidylglycerophosphatase and protein-tyrosine phosphatase 1 (PTPMT1, Q8WUK0); Cardiolipin synthase (CRLS1, Q9UJA2); Glycerol-3-phosphate acyltransferase

## Genes in the diagram
GPAM

## Metabolites
Coenzyme A; Cytidine monophosphate; Cytidine triphosphate; Decanoyl-CoA; Dihydroxyacetone phosphate; Glycerol 3-phosphate; Hydrogen Ion; LysoPA(10:0/0:0); NAD; NADH; PA(10:0/13:0); PG(16:0/16:0); Phosphate; Pyrophosphate; Tridecanoyl-CoA; Water

## Description
Cardiolipin (CL) is an important component of the inner mitochondrial membrane where it constitutes about 20% of the total lipid composition. It is essential for the optimal function of numerous enzymes that are involved in mitochondrial energy metabolism (Wikipedia). Cardiolipin biosynthesis occurs mainly in the mitochondria, but there also exists an alternative synthesis route for CDP-diacylglycerol that takes place in the endoplasmic reticulum. This second route may supplement this pathway. All membrane-localized enzymes are coloured dark green in the image. First, dihydroxyacetone phosphate (or glycerone phosphate) from glycolysis is used by the cytosolic enzyme glycerol-3-phosphate dehydrogenase [NAD(+)] to synthesize sn-glycerol 3-phosphate. Second, the mitochondrial outer membrane enzyme glycerol-3-phosphate acyltransferase esterifies an acyl-group to the sn-1 position of sn-glycerol 3-phosphate to form 1-acyl-sn-glycerol 3-phosphate (lysophosphatidic acid or LPA). Third, the enzyme 1-acyl-sn-glycerol-3-phosphate acyltransferase converts LPA into phosphatidic acid (PA or 1,2-diacyl-sn-glycerol 3-phosphate) by esterifying an acyl-group to the sn-2 position of the glycerol backbone. PA is then transferred to the inner mitochondrial membrane to continue cardiolipin synthesis. Fourth, magnesium-dependent phosphatidate cytidylyltransferase catalyzes the conversion of PA into CDP-diacylglycerol. Fifth, CDP-diacylglycerol--glycerol-3-phosphate 3-phosphatidyltransferase synthesizes phosphatidylglycerophosphate (PGP). Sixth, phosphatidylglycerophosphatase and protein-tyrosine phosphatase dephosphorylates PGP to form phosphatidylglycerol (PG). Last, cardiolipin synthase catalyzes the synthesis of cardiolipin by transferring a phosphatidyl group from a second CDP-diacylglycerol to PG. It requires a divalent metal cation cofactor.

## References
PMID 16678169, PMID 21173190, PMID 22409430, PMID 18238778, PMID 16460752, PMID 24549054, PMID 7772607, PMID 14702039, PMID 17974005